2-Oxocarboxylic acid metabolism - Weissella sagaensis
KEGG pathway wsa01210
Organism: Weissella sagaensis (Prokaryotes > Bacteria > Bacilli > Weissella)
Projected from a reference pathway through KEGG orthologs, so not all of it need apply to this organism.
Only part of this genome's gene assignments is listed here.
Class: Pathway map

2-Oxocarboxylic acids, also called 2-oxo acids and alpha-keto acids, are the most elementary set of metabolites that includes pyruvate (2-oxopropanoate), 2-oxobutanoate, oxaloacetate (2-oxosuccinate) and 2-oxoglutarate. This diagram illustrates the architecture of chain extension and modification reaction modules for 2-oxocarboxylic acids. The chain extension module RM001 is a tricarboxylic pathway where acetyl-CoA derived carbon is used to extend the chain length by one. The chain modification modules RM002 (including RM032) and RM033, together with a reductive amination step (RC00006 or RC00036), generate basic and branched-chain amino acids, respectively. The modification module RM030 is used in the biosynthesis of glucosinolates, a class of plant secondary metabolites, for conversion to oxime followed by addition of thio-glucose moiety. Furthermore, the chain extension from 2-oxoadipate to 2-oxosuberate is followed by coenzyme B biosynthesis in methonogenic archaea.

Reactions
  2-Oxoglutarate => Succinyl-CoA. 2-Oxoglutarate + CoA + NAD+ <=> Succinyl-CoA + CO2 + NADH + H+ (R08549, EC 1.2.1.105). Catalysed by dihydrolipoyl dehydrogenase: lpdA (AB9G37_02105).
  2-Oxoadipate => Glutaryl-CoA. 2-Oxoadipate + CoA + NAD+ <=> Glutaryl-CoA + CO2 + NADH + H+ (R01933, EC 1.2.1.-). Catalysed by dihydrolipoyl dehydrogenase: lpdA.
  Pyruvate => Acetyl-CoA. Pyruvate + CoA + NAD+ <=> Acetyl-CoA + CO2 + NADH + H+ (R00209, EC 1.2.1.104). Catalysed by dihydrolipoyl dehydrogenase: lpdA.
  3-Methyl-2-oxobutanoic acid => 2-Methylpropanoyl-CoA. 3-Methyl-2-oxobutanoic acid + CoA + NAD+ <=> 2-Methylpropanoyl-CoA + CO2 + NADH + H+ (R01210, EC 1.2.1.25). Catalysed by dihydrolipoyl dehydrogenase: lpdA.
  (S)-3-Methyl-2-oxopentanoic acid => (S)-2-Methylbutanoyl-CoA. (S)-3-Methyl-2-oxopentanoic acid + CoA + NAD+ <=> (S)-2-Methylbutanoyl-CoA + CO2 + NADH + H+ (R03171, EC 1.2.1.25). Catalysed by dihydrolipoyl dehydrogenase: lpdA.
  4-Methyl-2-oxopentanoate => 3-Methylbutanoyl-CoA. 4-Methyl-2-oxopentanoate + CoA + NAD+ <=> 3-Methylbutanoyl-CoA + CO2 + NADH + H+ (R01651, EC 1.2.1.25). Catalysed by dihydrolipoyl dehydrogenase: lpdA.
